EMBL GEMs Lactobacillus oligofermentans DSM 15707 LMG 22743: TCA cycle
Organism: Lactobacillus oligofermentans DSM 15707 LMG 22743
3 reactions and 2 genes.
The model file names no subsystems; reactions are grouped by the subsystem or pathway that their identifiers have in BiGG, VMH, KEGG or MetaCyc, so a group may be only a fragment of its pathway.

1. FRD5, EC 1.3.99.1
   Fumarate + Menaquinol 6 => Succinate + Menaquinone 6  (cytosol)

2. Pyruvate carboxylase (PC), EC 6.4.1.1
   ATP + Bicarbonate + Pyruvate => ADP + H+ + Oxaloacetate + Phosphate  (cytosol)
   Genes: WP_057890366.1

3. Pyruvate dehydrogenase (dihydrolipoamide dehydrogenase) reversible (PDHcr), EC 1.8.1.4
   Nicotinamide adenine dinucleotide + Dihydrolipoamide => H+ + Nicotinamide adenine dinucleotide - reduced + Lipoamide  (cytosol)
   Genes: WP_057890361.1